Alanine and Aspartate Metabolism in Lactobacillus coleohominis 101 4 CHN
Subsystem of EMBL GEMs Lactobacillus coleohominis 101 4 CHN, a genome-scale metabolic model of Lactobacillus coleohominis 101 4 CHN. It holds 7 reactions and 7 genes.
The model file names no subsystems; reactions are grouped by the subsystem or pathway that their identifiers have in BiGG, VMH, KEGG or MetaCyc, so a group may be only a fragment of its pathway.

1. Alanine racemase (ALAR), EC 5.1.1.1
   L-Alanine ⇌ D-Alanine  (cytosol)
   Genes: WP_006917337.1

2. L-alanine transaminase (ALATA_L), EC 2.6.1.2
   2-Oxoglutarate + L-Alanine ⇌ L-Glutamate + Pyruvate  (cytosol)
   Genes: WP_006917587.1

3. E L-alanine-alpha-keto acid aminotransferase (ASPTA6), EC 2.6.1.12
   L-Alanine + Oxaloacetate ⇌ L-Aspartate + Pyruvate  (cytosol)

4. Asparagine synthase (glutamine-hydrolysing) (ASNS1), EC 6.3.5.4
   L-Aspartate + ATP + L-Glutamine + H2O → AMP + L-Asparagine + L-Glutamate + H+ + Diphosphate  (cytosol)
   Genes: asnB or WP_006917578.1

5. L-asparaginase (ASNN), EC 3.5.1.38
   L-Asparagine + H2O → L-Aspartate + Ammonium  (cytosol)
   Genes: ACZ0OD_RS05860

6. Asparagine synthetase (ASNS2), EC 6.3.1.1
   L-Aspartate + ATP + Ammonium → AMP + L-Asparagine + H+ + Diphosphate  (cytosol)
   Genes: WP_006917252.1

7. Aspartate semialdehyde dehydrogenase  irreversible (ASADi), EC 1.2.1.11
   4-Phospho-L-aspartate + H+ + Nicotinamide adenine dinucleotide phosphate - reduced → L-Aspartate 4-semialdehyde + Nicotinamide adenine dinucleotide phosphate + Phosphate  (cytosol)
   Genes: asd